One subsystem of filtered-Reactions.tbl (DriesClose/Validation-PaRMMoSaHN), a genome-scale metabolic model of an organism or community that the file does not name: 9 reactions and 3 genes.

1. alpha-D-Glucose 1-phosphate 1,6-phosphomutase, EC 5.4.2.2, 2.7.5.1
   Glucose-1-phosphate ⇌ D-glucose-6-phosphate  (cytosol)
   Genes: NOEMGP_11010

2. D-glucose-6-phosphate aldose-ketose-isomerase, EC 5.3.1.9
   D-glucose-6-phosphate ⇌ D-fructose-6-phosphate  (cytosol)
   Genes: NOEMGP_13320

3. beta-D-Glucose 6-phosphate ketol-isomerase, EC 5.3.1.9
   beta-D-Glucose 6-phosphate ⇌ D-fructose-6-phosphate  (cytosol)
   Genes: NOEMGP_13320

4. alpha-D-Glucose 6-phosphate ketol-isomerase, EC 5.3.1.9
   D-glucose-6-phosphate ⇌ beta-D-Glucose 6-phosphate  (cytosol)
   Genes: NOEMGP_13320

5. alpha-D-glucose 1,6-phosphomutase, EC 5.4.2.2, 2.7.5.1
   Glucose-1-phosphate ⇌ beta-D-Glucose 6-phosphate  (cytosol)
   Genes: NOEMGP_11010

6. D-Ribose 1,5-phosphomutase, EC 5.4.2.7, 2.7.5.6
   Ribose 1-phosphate ⇌ ribose-5-phosphate  (cytosol)
   Genes: NOEMGP_05600 or NOEMGP_11010

7. alpha-D-Hexose 1-phosphate 1,6-phosphomutase, EC 5.4.2.2, 2.7.5.1
   alpha-D-Hexose 1-phosphate ⇌ alpha-D-Hexose 6-phosphate  (cytosol)
   Genes: NOEMGP_11010

8. D-Ribose 1,5-phosphomutase, EC 5.4.2.7, 2.7.5.6
   Ribose 1-phosphate ⇌ alpha-D-Ribose 5-phosphate  (cytosol)
   Genes: NOEMGP_05600 or NOEMGP_11010

9. alpha-D-Glucose 6-phosphate ketol-isomerase, EC 5.3.1.9
   6-O-phosphonato-alpha-D-glucopyranose ⇌ 6-O-phosphonato-beta-D-fructofuranose  (cytosol)
   Genes: NOEMGP_13320

Genes: NOEMGP_13320, NOEMGP_11010, NOEMGP_05600

Subsystem: sucrose degradation II (sucrose synthase)